Ascorbate and aldarate metabolism in Enterococcus faecalis R712
Subsystem of 699186.6 (emmamglass/PATHGENN), a genome-scale metabolic model of Enterococcus faecalis R712. It holds 4 reactions and 19 genes.
The model file names no subsystems; reactions are grouped by the subsystem or pathway that their identifiers have in BiGG, VMH, KEGG or MetaCyc, so a group may be only a fragment of its pathway.
The model names genes by KEGG entries, such as bli:BL01774. These are probably homologs, not this organism's own genes.

1. rxn07486, EC 2.7.1.69
   L-Ascorbate + Protein N-pros-phosphohistidine ⇌ L-Ascorbate 6-phosphate + Protein histidine  (cytosol)
   Genes: bli:BL01774 or efl:EF62_0051 or vpn:A21D_03954 or efl:EF62_0952 or efa:EF1128 or sda:GGS_0236 or efa:EF2965 or efi:OG1RF_10904 or dpm:FNV33_02195 or ess:ATZ33_10360 or bcir:C2I06_15950 or efa:EF1127 or edu:LIU_02970 or blh:BaLi_c05120 or efl:EF62_0951

2. L-ascorbate 6-phosphate lactonase, EC 3.1.1.-
   H2O + L-Ascorbate 6-phosphate ⇌ 3-keto-L-gulonate-6-phosphate  (cytosol)
   Genes: pbor:BSF38_01738 or efa:EF1125

3. D-Glucuronolactone:NAD+ oxidoreductase, EC 1.2.1.3
   Glucurone + 2 H2O + NAD ⇌ D-Glucarate + NADH + 3 H+  (cytosol)
   Genes: efi:OG1RF_10198

4. L-Gulono-1,4-lactone lactonohydrolase, EC 3.1.1.17, 3.1.1.25
   L-Gulonolactone + H2O ⇌ Gulonate + H+  (cytosol)
   Genes: gim:F1728_26430